Cardiolipin Biosynthesis CL(11:0/13:0/a-13:0/18:2(9Z,11Z)) (PW185374)

Organism: Homo sapiens
Category: Metabolic

Description:
Cardiolipin (CL) is an important component of the inner mitochondrial membrane where it constitutes about 20% of the total lipid composition. It is essential for the optimal function of numerous enzymes that are involved in mitochondrial energy metabolism (Wikipedia). Cardiolipin biosynthesis occurs mainly in the mitochondria, but there also exists an alternative synthesis route for CDP-diacylglycerol that takes place in the endoplasmic reticulum. This second route may supplement this pathway. All membrane-localized enzymes are coloured dark green in the image. First, dihydroxyacetone phosphate (or glycerone phosphate) from glycolysis is used by the cytosolic enzyme glycerol-3-phosphate dehydrogenase [NAD(+)] to synthesize sn-glycerol 3-phosphate. Second, the mitochondrial outer membrane enzyme glycerol-3-phosphate acyltransferase esterifies an acyl-group to the sn-1 position of sn-glycerol 3-phosphate to form 1-acyl-sn-glycerol 3-phosphate (lysophosphatidic acid or LPA). Third, the enzyme 1-acyl-sn-glycerol-3-phosphate acyltransferase converts LPA into phosphatidic acid (PA or 1,2-diacyl-sn-glycerol 3-phosphate) by esterifying an acyl-group to the sn-2 position of the glycerol backbone. PA is then transferred to the inner mitochondrial membrane to continue cardiolipin synthesis. Fourth, magnesium-dependent phosphatidate cytidylyltransferase catalyzes the conversion of PA into CDP-diacylglycerol. Fifth, CDP-diacylglycerol--glycerol-3-phosphate 3-phosphatidyltransferase synthesizes phosphatidylglycerophosphate (PGP). Sixth, phosphatidylglycerophosphatase and protein-tyrosine phosphatase dephosphorylates PGP to form phosphatidylglycerol (PG). Last, cardiolipin synthase catalyzes the synthesis of cardiolipin by transferring a phosphatidyl group from a second CDP-diacylglycerol to PG. It requires a divalent metal cation cofactor.

Reactions among these elements:
1. Dihydroxyacetone phosphate + NADH => Glycerol 3-phosphate + NAD; catalyst: Glycerol-3-phosphate dehydrogenase [NAD(+)], cytoplasmic (GPD1)

Proteins:
Glycerol-3-phosphate dehydrogenase [NAD(+)], cytoplasmic (GPD1, P21695); 1-Acyl-sn-glycerol-3-phosphate acyltransferase epsilon (AGPAT5, Q9NUQ2); Phosphatidate cytidylyltransferase 2 (CDS2, O95674); CDP-diacylglycerol--glycerol-3-phosphate 3-phosphatidyltransferase, mitochondrial (PGS1, Q32NB8); Phosphatidylglycerophosphatase and protein-tyrosine phosphatase 1 (PTPMT1, Q8WUK0); Cardiolipin synthase (CRLS1, Q9UJA2); Glycerol-3-phosphate acyltransferase

Genes in the diagram:
GPAM

Metabolites:
CDP-DG(a-13:0/18:2(9Z,11Z)); Coenzyme A; Cytidine monophosphate; Cytidine triphosphate; Dihydroxyacetone phosphate; Glycerol 3-phosphate; Hydrogen Ion; NAD; NADH; PG(16:0/16:0); Phosphate; Pyrophosphate; Tridecanoyl-CoA; Undecanoyl-CoA; Water

References:
PMID 16678169, PMID 21173190, PMID 22409430, PMID 18238778, PMID 16460752